1196191.3 (emmamglass/PATHGENN): Selenocompound metabolism
Organism: Listeria monocytogenes serotype 1/2a str. 10-1321
8 reactions and 25 genes.
The model file names no subsystems; reactions are grouped by the subsystem or pathway that their identifiers have in BiGG, VMH, KEGG or MetaCyc, so a group may be only a fragment of its pathway.
Identifiers like lmo:lmo2478 are KEGG genes, often of other species, which seem to stand in for this genome's matching genes.

1. Hydrogen selenide:NADP+ oxidoreductase, EC 1.8.1.-, 1.8.1.9
   Selenite + 3 NADPH + 4 H+ <-> Selenide + 3 H2O + 3 NADP  (cytosol)
   Genes: lmo:lmo2478 or chg:AXF12_10775 or cte:CT1512 or mvq:MYVA_2637 or git:C6V83_10585 or hcv:FTV88_2844 or tfa:BW733_11380 or rop:ROP_71870 or elm:ELI_0642

2. Selenide,Water Dikinase, EC 2.7.9.3
   H2O + ATP + Selenide <-> Selenophosphate + Phosphate + AMP + H+  (cytosol)
   Genes: mbs:MRBBS_2005

3. methaneselenol:NADP+ oxidoreductase, EC 1.8.1.9
   Methylselenic acid + 2 NADPH + 3 H+ <-> Methaneselenol + 2 H2O + 2 NADP  (cytosol)
   Genes: lmo:lmo2478 or chg:AXF12_10775 or cte:CT1512 or mvq:MYVA_2637 or git:C6V83_10585 or hcv:FTV88_2844 or tfa:BW733_11380 or rop:ROP_71870 or elm:ELI_0642

4. Selenomethionine methanethiol-lyase (deaminating), EC 4.4.1.1, 4.4.1.11
   Selenomethionine + H2O <-> Methaneselenol + NH3 + 2-Oxobutyrate  (cytosol)
   Genes: rfr:Rfer_4139

5. O-phosphorylhomoserine phosphate-lyase (adding selenocysteine), EC 2.5.1.48
   Selenocysteine + O-Phosphorylhomoserine <-> Selenocystathionine + Phosphate  (cytosol)
   Genes: lmo:lmo1680

6. Selenocystathionine L-homocysteine-lyase (deaminating), EC 4.4.1.8
   H2O + Selenocystathionine <-> NH3 + Pyruvate + Selenohomocysteine  (cytosol)
   Genes: lmn:LM5578_2569 or fia:NA23_01565 or lmn:LM5578_1826

7. 5-methyltetrahydropteroyltri-L-glutamate:L-selenohomocysteine Se-methyltransferase, EC 2.1.1.13, 2.1.1.14
   5-Methyltetrahydropteroyltri-L-glutamate + Selenohomocysteine <-> Tetrahydropteroyltri-L-glutamate + Selenomethionine  (cytosol)
   Genes: daa:AKL17_2636 or lmn:LM5578_0924 or lmr:LMR479A_1780 or sagr:SAIL_20510

8. ATP:selenate adenylyltransferase, EC 2.7.7.4
   Selenate + ATP <-> PPi + Adenylylselenate  (cytosol)
   Genes: dvn:HQ394_03370 or pmob:HG718_01310 or bsk:BCA52141_I1379 or nio:NITINOP_1277 or fer:FNB15_04195 or rpe:RPE_1761

Genes: lmo:lmo2478, chg:AXF12_10775, cte:CT1512, mvq:MYVA_2637, git:C6V83_10585, hcv:FTV88_2844, tfa:BW733_11380, rop:ROP_71870, elm:ELI_0642, mbs:MRBBS_2005, lmo:lmo1680, daa:AKL17_2636, lmn:LM5578_0924, lmr:LMR479A_1780, sagr:SAIL_20510, dvn:HQ394_03370, pmob:HG718_01310, bsk:BCA52141_I1379, nio:NITINOP_1277, fer:FNB15_04195, rpe:RPE_1761, lmn:LM5578_2569, fia:NA23_01565, lmn:LM5578_1826, rfr:Rfer_4139